Pathway: Biosynthesis of cofactors - Eleftheria terrae (part 2 of 2)
KEGG pathway etb01240
Organism: Eleftheria terrae (Prokaryotes > Bacteria > Betaproteobacteria > Eleftheria)
Projected from a reference pathway through KEGG orthologs, so not all of it need apply to this organism.

## Cobalamin biosynthesis, anaerobic, uroporphyrinogen III => sirohydrochlorin => cobyrinate a,c-diamide (module M00924, partly present)
(5) Cobalt-factor III => Cobalt-precorrin 4. S-Adenosyl-L-methionine + Cobalt-factor III + Reduced acceptor <=> S-Adenosyl-L-homocysteine + Cobalt-precorrin 4 + Acceptor (R11580, EC 2.1.1.272). Catalysed by precorrin-3B C17-methyltransferase / cobalt-factor III methyltransferase: cobJ (N7L95_04050).
(6) Cobalt-precorrin 4 => Cobalt-precorrin 5A. Cobalt-precorrin 4 + S-Adenosyl-L-methionine <=> Cobalt-precorrin 5A + S-Adenosyl-L-homocysteine (R05810, EC 2.1.1.271). Catalysed by precorrin-4/cobalt-precorrin-4 C11-methyltransferase: cobM (N7L95_04010).
(7) Cobalt-precorrin 5A => Cobalt-precorrin 5B. Cobalt-precorrin 5A + H2O <=> Cobalt-precorrin 5B + Acetaldehyde (R07772, EC 3.7.1.12). Catalysed by cobalt-precorrin 5A hydrolase: N7L95_04040.
(8) Cobalt-precorrin 5B => Cobalt-precorrin 6. Cobalt-precorrin 5B + S-Adenosyl-L-methionine <=> Cobalt-precorrin 6 + S-Adenosyl-L-homocysteine (R07773, EC 2.1.1.195). Catalysed by cobalt-precorrin-5B (C1)-methyltransferase: N7L95_04025.
(9) Cobalt-precorrin 6 => Cobalt-dihydro-precorrin 6. Reaction R05812. No gene is listed for this step.
(10) Cobalt-dihydro-precorrin 6 => Cobalt-precorrin 7. Cobalt-dihydro-precorrin 6 + S-Adenosyl-L-methionine <=> Cobalt-precorrin 7 + S-Adenosyl-L-homocysteine + CO2 (R07774, EC 2.1.1.196). Catalysed by precorrin-6B C5,15-methyltransferase / cobalt-precorrin-6B C5,C15-methyltransferase: cbiE (N7L95_04030).
(11) Cobalt-precorrin 7 => Cobalt-precorrin 8. Cobalt-precorrin 7 + S-Adenosyl-L-methionine <=> Cobalt-precorrin 8 + S-Adenosyl-L-homocysteine (R07775, EC 2.1.1.289). Catalysed by precorrin-6B C5,15-methyltransferase / cobalt-precorrin-6B C5,C15-methyltransferase: cbiE.
(12) Cobalt-precorrin 8 <=> Cobyrinate (R05814, EC 5.4.99.60). Catalysed by precorrin-8X/cobalt-precorrin-8 methylmutase: N7L95_04020.
(13) Cobyrinate => Cob(II)yrinate a,c diamide. Cobyrinate + 2 L-Glutamine + 2 ATP + 2 H2O <=> Cob(II)yrinate a,c diamide + 2 L-Glutamate + 2 ADP + 2 Orthophosphate (R05815, EC 6.3.5.11). Catalysed by cobyrinic acid a,c-diamide synthase: N7L95_01635.

## Pimeloyl-ACP biosynthesis, BioC-BioH pathway, malonyl-ACP => pimeloyl-ACP (module M00572, partly present)
(1) Malonyl-[acyl-carrier protein] => Malonyl-[acp] methyl ester. S-Adenosyl-L-methionine + Malonyl-[acyl-carrier protein] <=> S-Adenosyl-L-homocysteine + Malonyl-[acp] methyl ester (R09543, EC 2.1.1.197). Catalysed by malonyl-CoA O-methyltransferase: N7L95_20020.
(2) Malonyl-[acp] methyl ester => 3-Ketoglutaryl-[acp] methyl ester. Malonyl-[acp] methyl ester + Malonyl-[acyl-carrier protein] <=> 3-Ketoglutaryl-[acp] methyl ester + CO2 + Acyl-carrier protein (R10115, EC 2.3.1.179, 2.3.1.41). Catalysed by 3-oxoacyl-[acyl-carrier-protein] synthase I: N7L95_07285; 3-oxoacyl-[acyl-carrier-protein] synthase II: fabF (N7L95_09515), fabF (N7L95_29425).
(3) 3-Ketoglutaryl-[acp] methyl ester => 3-Hydroxyglutaryl-[acp] methyl ester. 3-Ketoglutaryl-[acp] methyl ester + NADPH + H+ <=> 3-Hydroxyglutaryl-[acp] methyl ester + NADP+ (R10116, EC 1.1.1.100). Catalysed by 3-oxoacyl-[acyl-carrier protein] reductase: fabG (N7L95_07300), N7L95_07475, fabG (N7L95_09525).
(4) 3-Hydroxyglutaryl-[acp] methyl ester => Enoylglutaryl-[acp] methyl ester. 3-Hydroxyglutaryl-[acp] methyl ester <=> Enoylglutaryl-[acp] methyl ester + H2O (R10117, EC 4.2.1.59). Catalysed by 3-hydroxyacyl-[acyl-carrier-protein] dehydratase: fabZ (N7L95_04470).
(5) Enoylglutaryl-[acp] methyl ester => Glutaryl-[acp] methyl ester. Enoylglutaryl-[acp] methyl ester + NADPH + H+ <=> Glutaryl-[acp] methyl ester + NADP+ (R10118, EC 1.3.1.10). Catalysed by enoyl-[acyl-carrier protein] reductase I: fabI (N7L95_00770), N7L95_08635, fabI (N7L95_26060).
(6) Glutaryl-[acp] methyl ester => 3-Ketopimeloyl-[acp] methyl ester. Glutaryl-[acp] methyl ester + Malonyl-[acyl-carrier protein] <=> 3-Ketopimeloyl-[acp] methyl ester + CO2 + Acyl-carrier protein (R10119, EC 2.3.1.179, 2.3.1.41). Catalysed by 3-oxoacyl-[acyl-carrier-protein] synthase I: N7L95_07285; 3-oxoacyl-[acyl-carrier-protein] synthase II: fabF.
(7) 3-Ketopimeloyl-[acp] methyl ester => 3-Hydroxypimeloyl-[acp] methyl ester. 3-Ketopimeloyl-[acp] methyl ester + NADPH + H+ <=> 3-Hydroxypimeloyl-[acp] methyl ester + NADP+ (R10120, EC 1.1.1.100). Catalysed by 3-oxoacyl-[acyl-carrier protein] reductase: fabG, N7L95_07475.
(8) 3-Hydroxypimeloyl-[acp] methyl ester => Enoylpimeloyl-[acp] methyl ester. 3-Hydroxypimeloyl-[acp] methyl ester <=> Enoylpimeloyl-[acp] methyl ester + H2O (R10121, EC 4.2.1.59). Catalysed by 3-hydroxyacyl-[acyl-carrier-protein] dehydratase: fabZ.
(9) Enoylpimeloyl-[acp] methyl ester => Pimeloyl-[acyl-carrier protein] methyl ester. Enoylpimeloyl-[acp] methyl ester + NADPH + H+ <=> Pimeloyl-[acyl-carrier protein] methyl ester + NADP+ (R10122, EC 1.3.1.10). Catalysed by enoyl-[acyl-carrier protein] reductase I: fabI, N7L95_08635.
(10) Pimeloyl-[acyl-carrier protein] methyl ester => Pimeloyl-[acyl-carrier protein]. Reaction R09725. No gene is listed for this step.

## Ubiquinone biosynthesis, prokaryotes, chorismate (+ polyprenyl-PP) => ubiquinol (module M00117, partly present)
(1) Chorismate <=> 4-Hydroxybenzoate. Reaction R01302 (N7L95_03815, N7L95_07340), as in step 1 of module M00989.
(2) 4-Hydroxybenzoate + all-trans-Polyprenyl diphosphate => 4-Hydroxy-3-polyprenylbenzoate. Reaction R05000 (ubiA), as in step 2 of module M00989.
(3) 4-Hydroxy-3-polyprenylbenzoate => 2-Polyprenylphenol. Reaction R04985 (ubiD, N7L95_10230), as in step 3 of module M00989.
(4) 2-Polyprenylphenol => 2-Polyprenyl-6-hydroxyphenol. Reaction R08768. No gene is listed for this step.
(5) 2-Polyprenyl-6-hydroxyphenol => 2-Polyprenyl-6-methoxyphenol. Reaction R08769 (ubiG), as in step 5 of module M00989.
(6) 2-Polyprenyl-6-methoxyphenol => 2-Methoxy-6-all-trans-polyprenyl-1,4-benzoquinol. 2-Polyprenyl-6-methoxyphenol + Oxygen <=> 2-Methoxy-6-all-trans-polyprenyl-1,4-benzoquinol + H2O (R12658, EC 1.14.13.-). Catalysed by 2-octaprenyl-6-methoxyphenol hydroxylase: N7L95_14005.
(7) 2-Methoxy-6-all-trans-polyprenyl-1,4-benzoquinol => 5-Methoxy-2-methyl-3-(all-trans-polyprenyl)benzene-1,4-diol. Reaction R09737 (N7L95_07235, ubiE), as in step 7 of module M00989.
(8) 5-Methoxy-2-methyl-3-(all-trans-polyprenyl)benzene-1,4-diol => 3-Demethylubiquinol. 5-Methoxy-2-methyl-3-(all-trans-polyprenyl)benzene-1,4-diol + Reduced acceptor + Oxygen <=> 3-Demethylubiquinol + Acceptor + H2O (R12067, EC 1.14.99.60). Catalysed by 3-demethoxyubiquinol 3-hydroxylase: coq7 (N7L95_11225).
(9) 3-Demethylubiquinol => Ubiquinol. Reaction R12657 (ubiG), as in step 9 of module M00989.

## Cobalamin biosynthesis, aerobic, uroporphyrinogen III => precorrin 2 => cobyrinate a,c-diamide (module M00925, partly present)
(1) Uroporphyrinogen III => Precorrin 2. Reaction R03194 (cobA, N7L95_09255), as in step 1 of module M00924.
(2) Precorrin 2 => Precorrin 3A. S-Adenosyl-L-methionine + Precorrin 2 <=> S-Adenosyl-L-homocysteine + Precorrin 3A + H+ (R03948, EC 2.1.1.130). Catalysed by precorrin-2/cobalt-factor-2 C20-methyltransferase: cobI.
(3) Precorrin 3A => Precorrin 3B. Reaction R05217. No gene is listed for this step.
(4) Precorrin 3B => Precorrin 4. S-Adenosyl-L-methionine + Precorrin 3B <=> S-Adenosyl-L-homocysteine + Precorrin 4 (R05180, EC 2.1.1.131). Catalysed by precorrin-3B C17-methyltransferase / cobalt-factor III methyltransferase: cobJ.
(5) Precorrin 4 => Precorrin 5. S-Adenosyl-L-methionine + Precorrin 4 <=> S-Adenosyl-L-homocysteine + Precorrin 5 (R05181, EC 2.1.1.133). Catalysed by precorrin-4/cobalt-precorrin-4 C11-methyltransferase: cobM.
(6) Precorrin 5 => Precorrin 6X. Reaction R05219. No gene is listed for this step.
(7) Precorrin 6X => Precorrin 6Y. Reaction R05150. No gene is listed for this step.
(8) Precorrin 6Y => Precorrin 8X. 2 S-Adenosyl-L-methionine + Precorrin 6Y <=> 2 S-Adenosyl-L-homocysteine + Precorrin 8X + CO2 (R05149, EC 2.1.1.132). Catalysed by precorrin-6B C5,15-methyltransferase / cobalt-precorrin-6B C5,C15-methyltransferase: cbiE.
(9) Precorrin 8X <=> Hydrogenobyrinate (R05177, EC 5.4.99.61). Catalysed by precorrin-8X/cobalt-precorrin-8 methylmutase: N7L95_04020.
(10) Hydrogenobyrinate => Hydrogenobyrinate a,c diamide. Hydrogenobyrinate + 2 L-Glutamine + 2 ATP + 2 H2O <=> Hydrogenobyrinate a,c diamide + 2 Orthophosphate + 2 L-Glutamate + 2 ADP (R05224, EC 6.3.5.9). Catalysed by cobyrinic acid a,c-diamide synthase: N7L95_01635.
(11) Hydrogenobyrinate a,c diamide => Cob(II)yrinate a,c diamide. Hydrogenobyrinate a,c diamide + Cobalt ion + ATP + H2O <=> Cob(II)yrinate a,c diamide + Orthophosphate + ADP + H+ (R05227, EC 6.6.1.2). Catalysed by cobaltochelatase CobN: cobN (N7L95_11535), cobN (N7L95_26335).

## NAD biosynthesis, tryptophan => quinolinate => NAD (module M00912, partly present)
(1) L-Tryptophan => L-Formylkynurenine. L-Tryptophan + Oxygen <=> L-Formylkynurenine (R00678, EC 1.13.11.11). Catalysed by tryptophan 2,3-dioxygenase: kynA (N7L95_07380).
(2) L-Formylkynurenine => L-Kynurenine. L-Formylkynurenine + H2O <=> Formate + L-Kynurenine (R01959, EC 3.5.1.9). Catalysed by arylformamidase: N7L95_28210; arylformamidase: kynB (N7L95_07370).
(3) L-Kynurenine => 3-Hydroxy-L-kynurenine. L-Kynurenine + Oxygen + NADPH + H+ <=> 3-Hydroxy-L-kynurenine + NADP+ + H2O (R01960, EC 1.14.13.9). Catalysed by kynurenine 3-monooxygenase: N7L95_28785.
(4) 3-Hydroxy-L-kynurenine => 3-Hydroxyanthranilate. 3-Hydroxy-L-kynurenine + H2O <=> 3-Hydroxyanthranilate + L-Alanine (R02668, EC 3.7.1.3). Catalysed by kynureninase: kynU (N7L95_07375).
(5) 3-Hydroxyanthranilate => 2-Amino-3-carboxymuconate semialdehyde. Reaction R02665. No gene is listed for this step.
(6) 2-Amino-3-carboxymuconate semialdehyde => Quinolinate. Quinolinate + H2O <=> 2-Amino-3-carboxymuconate semialdehyde (R04293). Non-enzymatic.
(7) Quinolinate => Nicotinate D-ribonucleotide. Reaction R03348 (nadC), as in step 3 of module M00115.
(8) Nicotinate D-ribonucleotide => Deamino-NAD+. Reaction R03005 (nadD), as in step 4 of module M00115.
(9) Deamino-NAD+ => NAD+. Reaction R00189 (nadE), as in step 5 of module M00115. Alternatively: Reaction R00257 (N7L95_22270), as in step 5 of module M00115.

## De novo pyrimidine biosynthesis, glutamine (+ PRPP) => UMP (module M00051, partly present)
(1) L-Glutamine => Carbamoyl phosphate. 2 ATP + L-Glutamine + HCO3- + H2O <=> 2 ADP + Orthophosphate + L-Glutamate + Carbamoyl phosphate (R00575, EC 6.3.5.5). Catalysed by carbamoyl-phosphate synthase large subunit: carB (N7L95_05015); carbamoyl-phosphate synthase small subunit: carA (N7L95_05020).
(2) Carbamoyl phosphate => N-Carbamoyl-L-aspartate. Carbamoyl phosphate + L-Aspartate <=> Orthophosphate + N-Carbamoyl-L-aspartate (R01397, EC 2.1.3.2). Catalysed by aspartate carbamoyltransferase catalytic subunit: N7L95_19965.
(3) N-Carbamoyl-L-aspartate => (S)-Dihydroorotate. (S)-Dihydroorotate + H2O <=> N-Carbamoyl-L-aspartate (R01993, EC 3.5.2.3). Catalysed by dihydroorotase: N7L95_19970, pyrC (N7L95_20135).
(4) (S)-Dihydroorotate => Orotate. (S)-Dihydroorotate + Quinone <=> Orotate + Hydroquinone (R01868, EC 1.3.5.2). Catalysed by dihydroorotate dehydrogenase: N7L95_05725.
(5) Orotate + 5-Phospho-alpha-D-ribose 1-diphosphate => Orotidine 5'-phosphate. Orotidine 5'-phosphate + Diphosphate <=> Orotate + 5-Phospho-alpha-D-ribose 1-diphosphate (R01870, EC 2.4.2.10). Catalysed by orotate phosphoribosyltransferase: pyrE (N7L95_14885).
(6) Orotidine 5'-phosphate => UMP. Orotidine 5'-phosphate <=> UMP + CO2 (R00965, EC 4.1.1.23). Catalysed by orotidine-5'-phosphate decarboxylase: pyrF (N7L95_14470).

## Thiamine biosynthesis, prokaryotes, AIR (+ DXP/glycine) => TMP/TPP (module M00895, partly present)
(1) Sulfur-carrier protein => Adenylyl-[sulfur-carrier protein]. Reaction R07459. No gene is listed for this step.
(2) Adenylyl-[sulfur-carrier protein] => Thiocarboxy-[sulfur-carrier protein]. Reaction R07461. No gene is listed for this step.
(3) New starting compound: Glycine => Iminoglycine. Glycine + Oxygen <=> Iminoglycine + Hydrogen peroxide (R07463, EC 1.4.3.19). Catalysed by glycine oxidase: N7L95_03635.
(4) 1-Deoxy-D-xylulose 5-phosphate + Iminoglycine + Thiocarboxy-[sulfur-carrier protein] => 2-[(2R,5Z)-2-Carboxy-4-methylthiazol-5(2H)-ylidene]ethyl phosphate. 1-Deoxy-D-xylulose 5-phosphate + Iminoglycine + Thiocarboxy-[sulfur-carrier protein] <=> 2-[(2R,5Z)-2-Carboxy-4-methylthiazol-5(2H)-ylidene]ethyl phosphate + Sulfur-carrier protein + 2 H2O (R10247, EC 2.8.1.10). Catalysed by thiazole synthase: N7L95_03625.
(5) 2-[(2R,5Z)-2-Carboxy-4-methylthiazol-5(2H)-ylidene]ethyl phosphate => 2-(2-Carboxy-4-methylthiazol-5-yl)ethyl phosphate. Reaction R09977. No gene is listed for this step.
(6) New starting compound: Aminoimidazole ribotide => 4-Amino-2-methyl-5-(phosphooxymethyl)pyrimidine. Aminoimidazole ribotide + S-Adenosyl-L-methionine <=> 4-Amino-2-methyl-5-(phosphooxymethyl)pyrimidine + 5'-Deoxyadenosine + L-Methionine + Formate + CO (R03472, EC 4.1.99.17). Catalysed by phosphomethylpyrimidine synthase: thiC (N7L95_03640).
(7) 4-Amino-2-methyl-5-(phosphooxymethyl)pyrimidine => 4-Amino-5-hydroxymethyl-2-methylpyrimidine diphosphate. ATP + 4-Amino-2-methyl-5-(phosphooxymethyl)pyrimidine <=> ADP + 4-Amino-5-hydroxymethyl-2-methylpyrimidine diphosphate (R04509, EC 2.7.4.7). Catalysed by hydroxymethylpyrimidine/phosphomethylpyrimidine kinase: N7L95_19905; hydroxymethylpyrimidine kinase / phosphomethylpyrimidine kinase / thiamine-phosphate diphosphorylase: thiD (N7L95_03620).
(8) 4-Amino-5-hydroxymethyl-2-methylpyrimidine diphosphate + 2-(2-Carboxy-4-methylthiazol-5-yl)ethyl phosphate => Thiamin monophosphate. 4-Amino-5-hydroxymethyl-2-methylpyrimidine diphosphate + 2-(2-Carboxy-4-methylthiazol-5-yl)ethyl phosphate <=> Thiamin monophosphate + Diphosphate + CO2 (R10712, EC 2.5.1.3). Catalysed by hydroxymethylpyrimidine kinase / phosphomethylpyrimidine kinase / thiamine-phosphate diphosphorylase: thiD.
(9) Thiamin monophosphate => Thiamin diphosphate. ATP + Thiamin monophosphate <=> ADP + Thiamin diphosphate (R00617, EC 2.7.4.16). Catalysed by thiamine-monophosphate kinase: thiL (N7L95_14255).

## Pyridoxal phosphate biosynthesis, erythrose-4P => pyridoxal-P (module M00124, partly present)
(1) D-Erythrose 4-phosphate <=> 4-Phospho-D-erythronate. Reaction R01825. No gene is listed for this step.
(2) 4-Phospho-D-erythronate <=> 2-Oxo-3-hydroxy-4-phosphobutanoate. Reaction R04210. No gene is listed for this step.
(3) 2-Oxo-3-hydroxy-4-phosphobutanoate <=> O-Phospho-4-hydroxy-L-threonine. O-Phospho-4-hydroxy-L-threonine + 2-Oxoglutarate <=> 2-Oxo-3-hydroxy-4-phosphobutanoate + L-Glutamate (R05085, EC 2.6.1.52). Catalysed by phosphoserine aminotransferase: serC (N7L95_07025).
(4) O-Phospho-4-hydroxy-L-threonine => 2-Amino-3-oxo-4-phosphonooxybutyrate. O-Phospho-4-hydroxy-L-threonine + NAD+ <=> 2-Amino-3-oxo-4-phosphonooxybutyrate + NADH + H+ (R05681, EC 1.1.1.262). Catalysed by 4-hydroxythreonine-4-phosphate dehydrogenase: pdxA (N7L95_10460).
(5) 2-Amino-3-oxo-4-phosphonooxybutyrate => 3-Amino-2-oxopropyl phosphate. 2-Amino-3-oxo-4-phosphonooxybutyrate <=> 3-Amino-2-oxopropyl phosphate + CO2 (R07406, EC 1.1.1.262). Catalysed by 4-hydroxythreonine-4-phosphate dehydrogenase: pdxA.
(6) 3-Amino-2-oxopropyl phosphate => Pyridoxine phosphate. 3-Amino-2-oxopropyl phosphate + 1-Deoxy-D-xylulose 5-phosphate <=> Pyridoxine phosphate + Orthophosphate + 2 H2O (R05838, EC 2.6.99.2). Catalysed by pyridoxine 5-phosphate synthase: N7L95_09455.
(7) Pyridoxine phosphate => Pyridoxal phosphate. Pyridoxine phosphate + Oxygen <=> Hydrogen peroxide + Pyridoxal phosphate (R00278, EC 1.4.3.5). Catalysed by pyridoxamine 5'-phosphate oxidase: N7L95_09615, pdxH (N7L95_21970).

## C1-unit interconversion, prokaryotes (module M00140, partly present)
(1) Tetrahydrofolate => 5,10-Methylenetetrahydrofolate. 5,10-Methylenetetrahydrofolate + Glycine + H2O <=> Tetrahydrofolate + L-Serine (R00945, EC 2.1.2.1). Catalysed by glycine hydroxymethyltransferase: N7L95_21925.
(2) 5,10-Methylenetetrahydrofolate <=> 5,10-Methenyltetrahydrofolate. 5,10-Methylenetetrahydrofolate + NADP+ <=> 5,10-Methenyltetrahydrofolate + NADPH (R01220, EC 1.5.1.5). Catalysed by methylenetetrahydrofolate dehydrogenase (NADP+) / methenyltetrahydrofolate cyclohydrolase: folD (N7L95_05705).
(3) 5,10-Methenyltetrahydrofolate <=> 10-Formyltetrahydrofolate. 5,10-Methenyltetrahydrofolate + H2O <=> 10-Formyltetrahydrofolate + H+ (R01655, EC 3.5.4.9). Catalysed by methylenetetrahydrofolate dehydrogenase (NADP+) / methenyltetrahydrofolate cyclohydrolase: folD.
(4) 10-Formyltetrahydrofolate => Tetrahydrofolate. Reaction R00943. No gene is listed for this step.

## Further reactions
* Demethylmenaquinol => Menaquinol. Demethylmenaquinol + S-Adenosyl-L-methionine <=> Menaquinol + S-Adenosyl-L-homocysteine (R09736, EC 2.1.1.163). Catalysed by demethylmenaquinone methyltransferase / 2-methoxy-6-polyprenyl-1,4-benzoquinol methylase: N7L95_07235, ubiE.
* Coproporphyrin III => Fe-coproporphyrin III. Fe-coproporphyrin III + 2 H+ <=> Coproporphyrin III + Fe2+ (R11329, EC 4.99.1.9). Catalysed by protoporphyrin/coproporphyrin ferrochelatase: hemH.
* Glycine => 5-Aminolevulinate. Succinyl-CoA + Glycine <=> 5-Aminolevulinate + CoA + CO2 (R00830, EC 2.3.1.37). Catalysed by 5-aminolevulinate synthase: N7L95_24715.
* D-Glucose 1-phosphate => UDP-glucose. UTP + D-Glucose 1-phosphate <=> Diphosphate + UDP-glucose (R00289, EC 2.7.7.9). Catalysed by UTP--glucose-1-phosphate uridylyltransferase: N7L95_07605, galU (N7L95_07715).
* UDP-glucose => UDP-glucuronate. UDP-glucose + H2O + 2 NAD+ <=> UDP-glucuronate + 2 NADH + 2 H+ (R00286, EC 1.1.1.22). Catalysed by UDPglucose 6-dehydrogenase: N7L95_20555.
* 8-Amino-7-(carboxyamino)nonanoate => Dethiobiotin. 8-Amino-7-(carboxyamino)nonanoate + ATP <=> Dethiobiotin + ADP + Orthophosphate (R12934, EC 6.3.3.3). Catalysed by dethiobiotin synthetase: bioD.
* Siroheme => 12,18-Didecarboxysiroheme. Siroheme <=> 12,18-Didecarboxysiroheme + 2 CO2 (R12000, EC 4.1.1.111). Catalysed by siroheme decarboxylase: N7L95_28065, N7L95_28070, N7L95_28075.
* Chorismate => 4-Amino-4-deoxychorismate. Chorismate + L-Glutamine <=> 4-Amino-4-deoxychorismate + L-Glutamate (R01716, EC 2.6.1.85). Catalysed by para-aminobenzoate synthetase / 4-amino-4-deoxychorismate lyase: pabB (N7L95_23170).
* 4-Amino-4-deoxychorismate => 4-Aminobenzoate. 4-Amino-4-deoxychorismate <=> 4-Aminobenzoate + Pyruvate (R05553, EC 4.1.3.38). Catalysed by para-aminobenzoate synthetase / 4-amino-4-deoxychorismate lyase: pabB.
* Phylloquinone => Phylloquinol. Phylloquinone + NADH + H+ <=> Phylloquinol + NAD+ (R03816, EC 1.6.5.2). Catalysed by NAD(P)H dehydrogenase (quinone): N7L95_25315, N7L95_27120.
* Heme => Heme O. Heme + H2O + trans,trans-Farnesyl diphosphate <=> Heme O + Diphosphate (R07411, EC 2.5.1.141). Catalysed by heme o synthase: cyoE (N7L95_20080).
* Heme O => Heme A. Heme O + H2O + 2 Acceptor <=> Heme A + 2 Reduced acceptor (R07412, EC 1.17.99.9). Catalysed by heme a synthase: N7L95_20075.
* GTP => 7,8-Dihydroneopterin 3'-triphosphate. GTP + H2O <=> 7,8-Dihydroneopterin 3'-triphosphate + Formate (R00424, EC 3.5.4.16). Catalysed by GTP cyclohydrolase IA: N7L95_20650.
* 7,8-Dihydroneopterin 3'-triphosphate => 6-Pyruvoyltetrahydropterin. 7,8-Dihydroneopterin 3'-triphosphate <=> 6-Pyruvoyltetrahydropterin + Triphosphate (R04286, EC 4.2.3.12). Catalysed by 6-pyruvoyltetrahydropterin/6-carboxytetrahydropterin synthase: N7L95_15345.
* 4-Methyl-5-(2-phosphooxyethyl)thiazole + 4-Amino-5-hydroxymethyl-2-methylpyrimidine diphosphate => Thiamin monophosphate. 4-Amino-5-hydroxymethyl-2-methylpyrimidine diphosphate + 4-Methyl-5-(2-phosphooxyethyl)thiazole <=> Diphosphate + Thiamin monophosphate (R03223, EC 2.5.1.3). Catalysed by hydroxymethylpyrimidine kinase / phosphomethylpyrimidine kinase / thiamine-phosphate diphosphorylase: thiD.
* Menaquinone => Menaquinol. Menaquinone + H+ + NADH <=> Menaquinol + NAD+ (R02964, EC 1.6.5.2). Catalysed by NAD(P)H dehydrogenase (quinone): N7L95_25315, N7L95_27120.
* NAD+ => NADP+. ATP + NAD+ <=> ADP + NADP+ (R00104, EC 2.7.1.23). Catalysed by NAD+ kinase: N7L95_19655.
* Dihydrofolate <=> Folate. Dihydrofolate + NAD+ <=> Folate + NADH + H+ (R02235, EC 1.5.1.3). Catalysed by dihydrofolate reductase: N7L95_25065.
* Folate => Tetrahydrofolate. Tetrahydrofolate + 2 NAD+ <=> Folate + 2 NADH + 2 H+ (R00937, EC 1.5.1.3). Catalysed by dihydrofolate reductase: N7L95_25065.
* Tetrahydrofolate <=> THF-L-glutamate. ATP + Tetrahydrofolate + L-Glutamate <=> ADP + Orthophosphate + THF-L-glutamate (R00942, EC 6.3.2.17). Catalysed by dihydrofolate synthase / folylpolyglutamate synthase: folC.
* Folate => Tetrahydrofolate. Tetrahydrofolate + 2 NADP+ <=> Folate + 2 NADPH + 2 H+ (R00940, EC 1.5.1.3). Catalysed by dihydrofolate reductase: N7L95_25065.
* Dihydrofolate <=> Folate. Dihydrofolate + NADP+ <=> Folate + NADPH + H+ (R02236, EC 1.5.1.3). Catalysed by dihydrofolate reductase: N7L95_25065.
* 4-Amino-5-hydroxymethyl-2-methylpyrimidine => 4-Amino-2-methyl-5-(phosphooxymethyl)pyrimidine. ATP + 4-Amino-5-hydroxymethyl-2-methylpyrimidine <=> ADP + 4-Amino-2-methyl-5-(phosphooxymethyl)pyrimidine (R03471, EC 2.7.1.49). Catalysed by hydroxymethylpyrimidine/phosphomethylpyrimidine kinase: N7L95_19905; hydroxymethylpyrimidine kinase / phosphomethylpyrimidine kinase / thiamine-phosphate diphosphorylase: thiD.
* Enzyme N6-(dihydrolipoyl)lysine <=> Enzyme N6-(lipoyl)lysine. Enzyme N6-(dihydrolipoyl)lysine + NAD+ <=> Enzyme N6-(lipoyl)lysine + NADH + H+ (R07618, EC 1.8.1.4). Catalysed by dihydrolipoyl dehydrogenase: lpdA (N7L95_04695), lpdA (N7L95_05680).
* Pyridoxal <=> Pyridoxal phosphate. ATP + Pyridoxal <=> ADP + Pyridoxal phosphate (R00174, EC 2.7.1.35). Catalysed by pyridoxine kinase: pdxY (N7L95_14375).
* L-Methionine => S-Adenosyl-L-methionine. Orthophosphate + Diphosphate + S-Adenosyl-L-methionine <=> ATP + L-Methionine + H2O (R00177, EC 2.5.1.6). Catalysed by S-adenosylmethionine synthetase: metK (N7L95_19225).
* Nicotinate => Nicotinate D-ribonucleotide. Nicotinate D-ribonucleotide + Diphosphate + ADP + Orthophosphate <=> Nicotinate + 5-Phospho-alpha-D-ribose 1-diphosphate + ATP + H2O + H+ (R01724, EC 6.3.4.21). Catalysed by nicotinate phosphoribosyltransferase: pncB (N7L95_22275).
* Cob(I)alamin => Cobamide coenzyme. ATP + Cob(I)alamin <=> Triphosphate + Cobamide coenzyme (R01492, EC 2.5.1.17). Catalysed by cob(I)alamin adenosyltransferase: N7L95_15600; cob(I)alamin adenosyltransferase: cobO.
* Biopterin => Tetrahydrobiopterin. Tetrahydrobiopterin + 2 NADP+ <=> Biopterin + 2 NADPH + 2 H+ (R01812, EC 1.5.1.33). Catalysed by pteridine reductase: N7L95_11320.
* Pyridoxine <=> Pyridoxine phosphate. ATP + Pyridoxine <=> ADP + Pyridoxine phosphate (R01909, EC 2.7.1.35). Catalysed by pyridoxine kinase: pdxY.
* 3-(4-Hydroxyphenyl)pyruvate => Homogentisate. 3-(4-Hydroxyphenyl)pyruvate + Oxygen <=> Homogentisate + CO2 (R02521, EC 1.13.11.27). Catalysed by 4-hydroxyphenylpyruvate dioxygenase: hppD (N7L95_03080).
* L-Cysteine => [Enzyme]-S-sulfanylcysteine. [Enzyme]-cysteine + L-Cysteine <=> [Enzyme]-S-sulfanylcysteine + L-Alanine (R07460, EC 2.8.1.7). Catalysed by cysteine desulfurase: N7L95_06035.
* Reduced FMN => Dimethylbenzimidazole. Reduced FMN + Oxygen <=> Dimethylbenzimidazole + D-Erythrose 4-phosphate + H2O (R09083, EC 1.13.11.79). Catalysed by 5,6-dimethylbenzimidazole synthase: bluB (N7L95_04065).
* Biopterin => 7,8-Dihydrobiopterin. 7,8-Dihydrobiopterin + NADP+ <=> Biopterin + NADPH + H+ (R12644, EC 1.5.1.33). Catalysed by pteridine reductase: N7L95_11320.
* 7,8-Dihydrobiopterin => Tetrahydrobiopterin. Tetrahydrobiopterin + NADP+ <=> 7,8-Dihydrobiopterin + NADPH + H+ (R11765, EC 1.5.1.3, 1.5.1.33). Catalysed by dihydrofolate reductase: N7L95_25065; pteridine reductase: N7L95_11320.
* THF-polyglutamate <=> THF-polyglutamate. ATP + THF-polyglutamate(n) + L-Glutamate <=> ADP + Orthophosphate + THF-polyglutamate(n+1) (R04241, EC 6.3.2.17). Catalysed by dihydrofolate synthase / folylpolyglutamate synthase: folC.

## Other genes on the map
* N7L95_10660: SCP2 sterol-binding domain-containing protein [K24843]

## Modules complete in this genome
* Riboflavin biosynthesis, plants and bacteria, GTP => riboflavin/FMN/FAD (M00125)
* Tetrahydrofolate biosynthesis, GTP => THF (M00126)
* Adenine ribonucleotide biosynthesis, IMP => ADP,ATP (M00049)
* Pyrimidine ribonucleotide biosynthesis, UMP => UDP/UTP,CDP/CTP (M00052)
* NAD biosynthesis, aspartate => quinolinate => NAD (M00115)
* Glutathione biosynthesis, glutamate => glutathione (M00118)
* Pantothenate biosynthesis, valine/L-aspartate => pantothenate (M00119)
* Coenzyme A biosynthesis, pantothenate => CoA (M00120)
* Heme biosynthesis, plants and bacteria, glutamate => heme (M00121)
* Cobalamin biosynthesis, cobyrinate a,c-diamide => cobalamin (M00122)
* Biotin biosynthesis, pimeloyl-ACP/CoA => biotin (M00123)
* Lipoic acid biosynthesis, plants and bacteria, octanoyl-ACP => dihydrolipoyl-E2/H (M00881)
* Molybdenum cofactor biosynthesis, GTP => molybdenum cofactor (M00880)
* Ubiquinone biosynthesis, O2-independent, prokaryotes, chorismate (+ polyprenyl-PP) => ubiquinol (M00989)
